One subsystem of Lactobacillus plantarum strain MF1298 (Tjmoutinho/Lactobacillus), a genome-scale metabolic model of Lactiplantibacillus plantarum: 4 reactions and 9 genes.
The model file names no subsystems; reactions are grouped by the subsystem or pathway that their identifiers have in BiGG, VMH, KEGG or MetaCyc, so a group may be only a fragment of its pathway.

- ATP + Glycerol <-> ADP + H+ + Glycerol-3-phosphate in the cytosol. ATP:glycerol 3-phosphotransferase (EC 2.7.1.30), encoded by 1590_._323_._peg_._330 or 1590_._323_._peg_._664.
- NAD + Glycerol <-> NADH + H+ + D-Glyceraldehyde in the cytosol. Glycerol:NAD+ oxidoreductase (EC 1.1.1.-, 1.1.1.1, 1.1.1.21), encoded by 1590_._323_._peg_._1387 or 1590_._323_._peg_._2407 or 1590_._323_._peg_._2568 or 1590_._323_._peg_._293 or 1590_._323_._peg_._3094.
- H2O + NAD + D-Glyceraldehyde -> NADH + 2 H+ + Glycerate in the cytosol. D-Glyceraldehyde:NAD+ oxidoreductase (EC 1.2.1.3), encoded by 1590_._323_._peg_._42.
- NAD + 1,3-Propanediol <-> NADH + H+ + 3-Hydroxypropanal in the cytosol. propane-1,3-diol:NAD+ 1-oxidoreductase (EC 1.1.1.202), encoded by 1590_._323_._peg_._2567 or 1590_._323_._peg_._2567.

Subsystem: Glycerolipid metabolism